Cardiolipin Biosynthesis CL(14:0/16:0/20:5(5Z,8Z,11Z,14Z,17Z)/20:5(5Z,8Z,11Z,14Z,17Z)) (SMP0082898, PW083916)

Organism: Caenorhabditis elegans
Category: Metabolite Pathway / Metabolic

Steps
1. NADH + Dihydroxyacetone phosphate + Hydrogen Ion => NAD + Glycerol 3-phosphate; catalyst: Glycerol-3-phosphate dehydrogenase [NAD(+)], cytoplasmic (gpdh-2)
2. Tetradecanoyl-CoA + Glycerol 3-phosphate => Coenzyme A + LPA(14:0/0:0); catalyst: Probable glycerol-3-phosphate acyltransferase, mitochondrial (acl-6)
3. Palmityl-CoA + LPA(14:0/0:0) => Coenzyme A + PA(14:0/16:0); catalyst: Putative 1-acyl-sn-glycerol-3-phosphate acyltransferase acl-1 (acl-1)
4. Transport: PA(14:0/16:0) [Mitochondrial Outer Membrane] => PA(14:0/16:0) [Mitochondrial Inner Membrane]
5. Cytidine triphosphate + PA(14:0/16:0) => CDP-DG(14:0/16:0) + Pyrophosphate; catalyst: Phosphatidate cytidylyltransferase (cdgs-1); EC 2.7.7.41
6. CDP-DG(14:0/16:0) + Glycerol 3-phosphate => PGP(14:0/16:0) + Cytidine monophosphate; catalyst: CDP-diacylglycerol--glycerol-3-phosphate 3-phosphatidyltransferase (pgs-1); EC 2.7.8.5
7. PGP(14:0/16:0) + Water => PG(14:0/16:0) + Phosphate; catalyst: Uncharacterized protein (F13D11.3)
8. PG(14:0/16:0) + CDP-DG(20:5(5Z,8Z,11Z,14Z,17Z)/20:5(5Z,8Z,11Z,14Z,17Z)) => Cytidine monophosphate + CL(14:0/16:0/20:5(5Z,8Z,11Z,14Z,17Z)/20:5(5Z,8Z,11Z,14Z,17Z)); catalyst: Probable cardiolipin synthase (CMP-forming) (crls-1)

Linked pathways
Glycolysis via Dihydroxyacetone phosphate

Proteins
Probable glycerol-3-phosphate dehydrogenase 2 (gpdh-2, P34517); Probable cardiolipin synthase (CMP-forming) (crls-1, O01916); Uncharacterized protein (F13D11.3, Q19388); CDP-diacylglycerol--glycerol-3-phosphate 3-phosphatidyltransferase (pgs-1, Q9BL79); Phosphatidate cytidylyltransferase (cdgs-1, P53439); Putative 1-acyl-sn-glycerol-3-phosphate acyltransferase acl-1 (acl-1, Q93841); Probable glycerol-3-phosphate acyltransferase, mitochondrial (acl-6, Q22949)

Metabolites
CDP-DG(14:0/16:0); CDP-DG(20:5(5Z,8Z,11Z,14Z,17Z)/20:5(5Z,8Z,11Z,14Z,17Z)); CL(14:0/16:0/20:5(5Z,8Z,11Z,14Z,17Z)/20:5(5Z,8Z,11Z,14Z,17Z)); Coenzyme A; Cytidine monophosphate; Cytidine triphosphate; Dihydroxyacetone phosphate; Glycerol 3-phosphate; Hydrogen Ion; LPA(14:0/0:0); NAD; NADH; PA(14:0/16:0); PG(14:0/16:0); PGP(14:0/16:0); Palmityl-CoA; Phosphate; Pyrophosphate; Tetradecanoyl-CoA; Water

Summary
Cardiolipin (CL) is an important component of the inner mitochondrial membrane where it constitutes about 20% of the total lipid composition. It is essential for the optimal function of numerous enzymes that are involved in mitochondrial energy metabolism (Wikipedia). Cardiolipin biosynthesis occurs mainly in the mitochondria, but there also exists an alternative synthesis route for CDP-diacylglycerol that takes place in the endoplasmic reticulum. This second route may supplement this pathway. All membrane-localized enzymes are coloured dark green in the image. First, dihydroxyacetone phosphate (or glycerone phosphate) from glycolysis is used by the cytosolic enzyme glycerol-3-phosphate dehydrogenase [NAD(+)] to synthesize sn-glycerol 3-phosphate. Second, the mitochondrial outer membrane enzyme glycerol-3-phosphate acyltransferase esterifies an acyl-group to the sn-1 position of sn-glycerol 3-phosphate to form 1-acyl-sn-glycerol 3-phosphate (lysophosphatidic acid or LPA). Third, the enzyme 1-acyl-sn-glycerol-3-phosphate acyltransferase converts LPA into phosphatidic acid (PA or 1,2-diacyl-sn-glycerol 3-phosphate) by esterifying an acyl-group to the sn-2 position of the glycerol backbone. PA is then transferred to the inner mitochondrial membrane to continue cardiolipin synthesis. Fourth, magnesium-dependent phosphatidate cytidylyltransferase catalyzes the conversion of PA into CDP-diacylglycerol. Fifth, CDP-diacylglycerol--glycerol-3-phosphate 3-phosphatidyltransferase synthesizes phosphatidylglycerophosphate (PGP). Sixth, phosphatidylglycerophosphatase and protein-tyrosine phosphatase dephosphorylates PGP to form phosphatidylglycerol (PG). Last, cardiolipin synthase catalyzes the synthesis of cardiolipin by transferring a phosphatidyl group from a second CDP-diacylglycerol to PG.

References
PMID 22409430, PMID 28978773, PMID 26121959, PMID 7906398, PMID 9851916, PMID 24449268